Generated by homology with MetaCyc database (JunGeng/Microbiota-D3): thiamine salvage IV (yeast)
Organism: Streptococcus vestibularis ATCC 49124
4 reactions and 2 genes.

reaction | equation | compartment | EC | gene rule | PMID
thiamine pyrophosphokinase | ATP + thiamine -> AMP + H+ + thiamine diphosphate | system | 2.7.6.2 | WP_003093307.1 | -
HMP kinase;4-amino-2-methyl-5-hydroxymethylpyrimidine kinase;hydroxymethylpyrimidine (HMP) kinase | ATP + 4-amino-2-methyl-5-pyrimidinemethanol -> ADP + 4-amino-2-methyl-5-(phosphooxymethyl)pyrimidine + H+ | system | 2.7.1.49 | WP_003098371.1 | -
4-amino-2-methyl-5-phosphomethylpyrimidine kinase;HMP-P kinase;4-amino-2-methyl-5-hydroxymethylpyrimidine phosphate kinase;hydroxymethylpyrimidine phosphate (HMP-P) kinase | 4-amino-2-methyl-5-(phosphooxymethyl)pyrimidine + ATP -> ADP + 4-amino-2-methyl-5-(diphosphooxymethyl)pyrimidine | system | 2.7.4.7 | WP_003098371.1 | -
TMP diphosphorylase;thiamine-phosphate diphosphorylase;thiamine monophosphate pyrophosphorylase;thiamine phosphate synthase | 4-amino-2-methyl-5-(diphosphooxymethyl)pyrimidine + H+ + 4-methyl-5-(2-phosphooxyethyl)thiazole -> diphosphate + thiamine phosphate | system | 2.5.1.3 | WP_003098371.1 | -

Genes: WP_003098371.1, WP_003093307.1